AGORA 1.03 Alistipes finegoldii DSM 17242: Cell wall biosynthesis
Organism: Alistipes finegoldii DSM 17242
41 reactions and 21 genes.

- CMP + 2 proton + Plasmenylethanolamine <-> 1-Alkenyl-2-acylglycerol + CDP-ethanolamine(1-) in the cytosol. R07384, encoded by g.27343.CDS.1347.
- N-Acetyl-beta-D-mannosaminyl-1,4-N-acetyl-D- glucosaminyldiphosphoundecaprenol + 45 CDPglycerol <-> 45 CMP + 45 proton + Prenol-45n teichoic acid in the cytosol. CDP-glycerol polyglycerophosphate glycerophosphotransferase, encoded by g.27343.CDS.1421 and unknown gene.
- Prenol-45n teichoic acid + 45 UDPglucose <-> 45 proton + Prenol-45n teichoic acid-glucose substituted + 45 UDP in the cytosol. Polyglycerol-phosphate alpha-glucosyltransferase, encoded by g.27343.CDS.1768.
- Ethanolamine -> acetaldehyde + Ammonium in the cytosol. Ethanolamine ammonia-lyase (EC 4.3.1.7), encoded by g.27343.CDS.574.
- Acetyl-CoA + D-Glucosamine 1-phosphate -> N-Acetyl-D-glucosamine 1-phosphate + Coenzyme A + proton in the cytosol. glucosamine-1-phosphate N-acetyltransferase (EC 2.3.1.157, 2.3.1.4), encoded by unknown gene.
- Glycerol 3-phosphate + fa6coa,Iso-C16:0 CoA Isohexadecanoyl-CoA <-> 1-hexadecanoyl-sn-glycerol 3-phosphate + Coenzyme A in the cytosol. Hexadecanoyl(palmitoyl)-glycerol-3-phosphate O-acyltransferase, encoded by g.27343.CDS.193 and g.27343.CDS.2267.
- D-Glucosamine 1-phosphate <-> D-Glucosamine 6-phosphate in the cytosol. phosphoglucosamine mutase (EC 5.4.2.10), encoded by 679935.3.peg.3023.
- Glycerol 3-phosphate + Stearoyl-CoA (n-C18:0CoA) -> 1-octadecanoyl-sn-glycerol 3-phosphate + Coenzyme A in the cytosol. Stearoyl-glycerol-3-phosphate O-acyltransferase, encoded by g.27343.CDS.193 and g.27343.CDS.2267.
- Glycerol 3-phosphate + Tetradecanoyl-CoA (n-C14:0CoA) <-> 1-tetradecanoyl-sn-glycerol 3-phosphate + Coenzyme A in the cytosol. Tetradecanoyl-CoA(myristoyl)-glycerol-3-phosphate O-acyltransferase, encoded by g.27343.CDS.193 and g.27343.CDS.2267.
- dTDP-4-dehydro-6-deoxy-alpha-D-glucose(2-) -> dTDP-4-dehydro-6-deoxy-L-mannose(2-) in the cytosol. DTDP-4-Dehydrorhamnose 3, 5-Epimerase (EC 5.1.3.13), encoded by g.27343.CDS.1540 or g.27343.CDS.2295.
- Myristoyllipoteichoic acid (n=24), linked, unsubstituted + 24 UDPglucose <-> 24 proton + Myristoyllipoteichoic acid (n=24), linked, glucose substituted + 24 UDP in the cytosol. Myristoyl-lipoteichoic acid synthesis n=24 linked glucose substituted, encoded by g.27343.CDS.1768.
- Palmitoyllipoteichoic acid (n=24), linked, unsubstituted + 24 UDPglucose <-> 24 proton + Palmitoyllipoteichoic acid (n=24), linked, glucose substituted + 24 UDP in the cytosol. Palmitoyl-lipoteichoic acid synthesis n=24 linked glucose substituted, encoded by g.27343.CDS.1768.
- Stearoyllipoteichoic acid (n=24), linked, unsubstituted + 24 UDPglucose <-> 24 proton + Stearoyllipoteichoic acid (n=24), linked, glucose substituted + 24 UDP in the cytosol. Stearoyl-lipoteichoic acsd synthesis n=24 linked glucose substituted, encoded by g.27343.CDS.1768.
- Anteisopentadecanoyllipoteichoic acid (n=24), linked, unsubstituted + 24 UDPglucose <-> Anteisopentadecanoyllipoteichoic acid (n=24), linked, glucose substituted + 24 proton + 24 UDP in the cytosol. Anteisopentadecanoyl-lipoteichoic acid synthesis n=24 linked glucose substituted, encoded by g.27343.CDS.1768.
- Anteisoheptadecanoyllipoteichoic acid (n=24), linked, unsubstituted + 24 UDPglucose <-> Anteisoheptadecanoyllipoteichoic acid (n=24), linked, glucose substituted + 24 proton + 24 UDP in the cytosol. Anteisoheptadecanoyl-lipoteichoic acid synthesis n=24 linked glucose substituted, encoded by g.27343.CDS.1768.
- Isotetradecanoyllipoteichoic acid (n=24), linked, unsubstituted + 24 UDPglucose <-> 24 proton + Isotetradecanoyllipoteichoic acid (n=24), linked, glucose substituted + 24 UDP in the cytosol. Isotetradecanoyl-lipoteichoic acid synthesis n=24 linked glucose substituted, encoded by g.27343.CDS.1768.
- Isopentadecanoyllipoteichoic acid (n=24), linked, unsubstituted + 24 UDPglucose <-> 24 proton + Isopentadecanoyllipoteichoic acid (n=24), linked, glucose substituted + 24 UDP in the cytosol. Isopentadecanoyl-lipoteichoic acid synthesis n=24 linked glucose substituted, encoded by g.27343.CDS.1768.
- Isohexadecanoyllipoteichoic acid (n=24), linked, unsubstituted + 24 UDPglucose <-> 24 proton + Isohexadecanoyllipoteichoic acid (n=24), linked, glucose substituted + 24 UDP in the cytosol. Isohexadecanoyl-lipoteichoic acid synthesis n=24 linked glucose substituted, encoded by g.27343.CDS.1768.
- Isoheptadecanoyllipoteichoic acid (n=24), linked, unsubstituted + 24 UDPglucose <-> 24 proton + Isoheptadecanoyllipoteichoic acid (n=24), linked, glucose substituted + 24 UDP in the cytosol. Isoheptadecanoyl-lipoteichoic acid synthesis n=24 linked glucose substituted, encoded by g.27343.CDS.1768.
- Myristoyllipoteichoic acid (n=24), linked, unsubstituted + 24 UDP-N-acetyl-alpha-D-glucosamine(2-) <-> 24 proton + Myristoyllipoteichoic acid (n=24), linked, N-acetyl-D-glucosamine + 24 UDP in the cytosol. myristoyl-lipoteichoic acid synthesis (n=24), linked, N-acetylglucosamine substituted, encoded by g.27343.CDS.1157.
- Palmitoyllipoteichoic acid (n=24), linked, unsubstituted + 24 UDP-N-acetyl-alpha-D-glucosamine(2-) <-> 24 proton + Palmitoyllipoteichoic acid (n=24), linked, N-acetyl-D-glucosamine + 24 UDP in the cytosol. palmitoyl-lipoteichoic acid synthesis (n=24), linked, N-acetylglucosamine substituted, encoded by g.27343.CDS.1157.
- Stearoyllipoteichoic acid (n=24), linked, unsubstituted + 24 UDP-N-acetyl-alpha-D-glucosamine(2-) <-> 24 proton + Stearoyllipoteichoic acid (n=24), linked, N-acetyl-D-glucosamine + 24 UDP in the cytosol. stearoyl-lipoteichoic acid synthesis (n=24), linked, N-acetylglucosamine substituted, encoded by g.27343.CDS.1157.
- Anteisopentadecanoyllipoteichoic acid (n=24), linked, unsubstituted + 24 UDP-N-acetyl-alpha-D-glucosamine(2-) <-> Anteisopentadecanoyllipoteichoic acid (n=24), linked, N-acetyl-D-glucosamine + 24 proton + 24 UDP in the cytosol. anteisopentadecanoyl-lipoteichoic acid synthesis (n=24), linked, N-acetylglucosamine substituted, encoded by g.27343.CDS.1157.
- Anteisoheptadecanoyllipoteichoic acid (n=24), linked, unsubstituted + 24 UDP-N-acetyl-alpha-D-glucosamine(2-) <-> Anteisoheptadecanoyllipoteichoic acid (n=24), linked, N-acetyl-D-glucosamine + 24 proton + 24 UDP in the cytosol. anteisoheptadecanoyl-lipoteichoic acid synthesis (n=24), linked, N-acetylglucosamine substituted, encoded by g.27343.CDS.1157.
- Isotetradecanoyllipoteichoic acid (n=24), linked, unsubstituted + 24 UDP-N-acetyl-alpha-D-glucosamine(2-) <-> 24 proton + Isotetradecanoyllipoteichoic acid (n=24), linked, N-acetyl-D-glucosamine + 24 UDP in the cytosol. isotetradecanoyl-lipoteichoic acid synthesis (n=24), linked, N-acetylglucosamine substituted, encoded by g.27343.CDS.1157.
- Isopentadecanoyllipoteichoic acid (n=24), linked, unsubstituted + 24 UDP-N-acetyl-alpha-D-glucosamine(2-) <-> 24 proton + Isopentadecanoyllipoteichoic acid (n=24), linked, N-acetyl-D-glucosamine + 24 UDP in the cytosol. isopentadecanoyl-lipoteichoic acid synthesis (n=24), linked, N-acetylglucosamine substituted, encoded by g.27343.CDS.1157.
- Isohexadecanoyllipoteichoic acid (n=24), linked, unsubstituted + 24 UDP-N-acetyl-alpha-D-glucosamine(2-) <-> 24 proton + Isohexadecanoyllipoteichoic acid (n=24), linked, N-acetyl-D-glucosamine + 24 UDP in the cytosol. isohexadecanoyl-lipoteichoic acid synthesis (n=24), linked, N-acetylglucosamine substituted, encoded by g.27343.CDS.1157.
- Isoheptadecanoyllipoteichoic acid (n=24), linked, unsubstituted + 24 UDP-N-acetyl-alpha-D-glucosamine(2-) <-> 24 proton + Isoheptadecanoyllipoteichoic acid (n=24), linked, N-acetyl-D-glucosamine + 24 UDP in the cytosol. isoheptadecanoyl-lipoteichoic acid synthesis (n=24), linked, N-acetylglucosamine substituted, encoded by g.27343.CDS.1157.
- proton + Nicotinamide adenine dinucleotide phosphate - reduced + UDP-N-acetyl-3-O-(1-carboxyvinyl)-D-glucosamine -> Nicotinamide adenine dinucleotide phosphate + UDP-N-acetylmuramate in the cytosol. UDP-N-acetylenolpyruvoylglucosamine reductase (EC 1.3.1.98), encoded by g.27343.CDS.334.
- L-alanine + ATP + UDP-N-acetylmuramate -> ADP + proton + hydrogenphosphate + UDP-N-acetylmuramoyl-L-alanine in the cytosol. UDP-N-acetylmuramoyl-L-alanine synthetase (EC 6.3.2.8), encoded by g.27343.CDS.1872.
- ATP + D-Glutamate + UDP-N-acetylmuramoyl-L-alanine -> ADP + proton + hydrogenphosphate + UDP-N-acetylmuramoyl-L-alanyl-D-glutamate in the cytosol. UDP-N-acetylmuramoyl-L-alanyl-D-glutamate synthetase (EC 6.3.2.9), encoded by g.27343.CDS.1685.
- meso-2,6-Diaminoheptanedioate + ATP + UDP-N-acetylmuramoyl-L-alanyl-D-glutamate -> ADP + proton + hydrogenphosphate + UDP-N-acetylmuramoyl-L-alanyl-D-gamma-glutamyl-meso-2,6-diaminopimelate in the cytosol. UDP-N-acetylmuramoyl-L-alanyl-D-glutamyl-meso-2,6-diaminopimelate synthetase (EC 6.3.2.13), encoded by g.27343.CDS.1938.
- D-Alanyl-D-alanine + ATP + UDP-N-acetylmuramoyl-L-alanyl-D-gamma-glutamyl-meso-2,6-diaminopimelate -> ADP + proton + hydrogenphosphate + UDP-N-acetylmuramoyl-L-alanyl-D-glutamyl-meso-2,6-diaminopimeloyl-D-alanyl-D-alanine in the cytosol. UDP-N-acetylmuramoyl-L-alanyl-D-glutamyl-meso-2,6-diaminopimeloyl-D-alanyl-D-alanine synthetase (EC 6.3.2.10), encoded by g.27343.CDS.812 or g.27343.CDS.2192.
- Undecaprenyl phosphate + UDP-N-acetylmuramoyl-L-alanyl-D-glutamyl-meso-2,6-diaminopimeloyl-D-alanyl-D-alanine -> Undecaprenyl-diphospho-N-acetylmuramoyl-L-alanyl-D-glutamyl-meso-2,6-diaminopimeloyl-D-alanyl-D-alanine + UMP in the cytosol. phospho-N-acetylmuramoyl-pentapeptide-transferase (meso-2,6-diaminopimelate) (EC 2.7.8.13), encoded by g.27343.CDS.1347.
- UDP-N-acetyl-alpha-D-glucosamine(2-) + Undecaprenyl-diphospho-N-acetylmuramoyl-L-alanyl-D-glutamyl-meso-2,6-diaminopimeloyl-D-alanyl-D-alanine -> proton + Undecaprenyl-diphospho-N-acetylmuramoyl-(N-acetylglucosamine)-L-ala-D-glu-meso-2,6-diaminopimeloyl-D-ala-D-ala + UDP in the cytosol. UDP-N-acetylglucosamine-N-acetylmuramyl-(pentapeptide)pyrophosphoryl-undecaprenol N-acetylglucosamine transferase (EC 2.4.1.227), encoded by g.27343.CDS.1493.
- Peptidoglycan polymer (n-1 subunits) + proton + Undecaprenyl-diphospho-N-acetylmuramoyl-(N-acetylglucosamine)-L-ala-D-glu-meso-2,6-diaminopimeloyl-D-ala-D-ala -> Peptidoglycan polymer (n subunits) + carbon dioxide + Undecaprenyl diphosphate in the cytosol. Peptidoglycan subunit synthesis, encoded by g.27343.CDS.349 or g.27343.CDS.1890.
- Water + Undecaprenyl diphosphate -> proton + hydrogenphosphate + Undecaprenyl phosphate in the cytosol. undecaprenyl-diphosphatase, encoded by g.27343.CDS.1917.
- UDP-N-acetyl-alpha-D-glucosamine(2-) + Undecaprenyl phosphate -> UMP + Undecaprenyl diphospho N-acetyl-glucosamine in the cytosol. UDP-N-acetylglucosamine:undecaprenylphosphate N-acetylglucosamine -1-phosphate transferase, encoded by g.27343.CDS.1157.
- UDP-N-acetylmuramoyl-L-alanyl-gamma-D-glutamyl-L-lysyl-D-alanyl-D-alanine + Undecaprenyl phosphate -> Undecaprenyl-diphospho-N-acetylmuramoyl-L-alanyl-gamma-D-glutamyl-L-lysyl-D-alanyl-D-alanine + UMP in the cytosol. phospho-N-acetylmuramoyl-pentapeptide-transferase (gamma-glutamate) (EC 2.7.8.13), encoded by g.27343.CDS.1347.
- Undecaprenyl-diphospho-N-acetylmuramoyl-L-alanyl-gamma-D-glutamyl-L-lysyl-D-alanyl-D-alanine + UDP-N-acetyl-alpha-D-glucosamine(2-) -> proton + Undecaprenyl-diphospho-N-acetylmuramoyl-(N-acetylglucosamine)-L-alanyl-gamma-D-glutamyl-L-lysyl-D-alanyl-D-alanine + UDP in the cytosol. UDP-N-acetylglucosamine-N-acetylmuramyl-(pentapeptide)pyrophosphoryl-undecaprenol N-acetylglucosamine transferase (EC 2.4.1.227), encoded by g.27343.CDS.1493.
- Farnesyl diphosphate + 8 Isopentenyl diphosphate -> 8 Diphosphate + Undecaprenyl diphosphate in the cytosol. Undecaprenyl diphosphate synthase (EC 2.5.1, 2.5.1.31, 2.5.1.), encoded by g.27343.CDS.1829.

Genes: g.27343.CDS.1157, g.27343.CDS.1347, g.27343.CDS.1421, g.27343.CDS.574, g.27343.CDS.193, g.27343.CDS.2267, g.27343.CDS.349, g.27343.CDS.1890, 679935.3.peg.3023, g.27343.CDS.1768, g.27343.CDS.1540, g.27343.CDS.2295, g.27343.CDS.1938, g.27343.CDS.1493, g.27343.CDS.1685, g.27343.CDS.1872, g.27343.CDS.334, g.27343.CDS.1917, g.27343.CDS.1829, g.27343.CDS.812, g.27343.CDS.2192